Pathway: Galactose metabolism - Arthrobacter sp. PAMC25284
KEGG pathway artc00052
Organism: Arthrobacter sp. PAMC25284 (Prokaryotes > Bacteria > Actinomycetota > Arthrobacter)
Genes are placed on KEGG's reference pathway by orthology. The organism may not use every step.
Only part of this genome's gene assignments is listed here.
Class: Metabolism > Carbohydrate metabolism

Galactose degradation, Leloir pathway, galactose => alpha-D-glucose-1P (module M00632, complete in this genome):
1) D-Galactose <=> alpha-D-Galactose (R10619, EC 5.1.3.3). Catalysed by aldose 1-epimerase: KY499_14730.
2) alpha-D-Galactose => alpha-D-Galactose 1-phosphate. ATP + alpha-D-Galactose <=> ADP + alpha-D-Galactose 1-phosphate (R01092, EC 2.7.1.6). Catalysed by galactokinase: galK (KY499_02120), galK (KY499_07000).
3) alpha-D-Galactose 1-phosphate + UDP-glucose <=> UDP-alpha-D-galactose + D-Glucose 1-phosphate. UDP-glucose + alpha-D-Galactose 1-phosphate <=> D-Glucose 1-phosphate + UDP-alpha-D-galactose (R00955, EC 2.7.7.12). Catalysed by UDPglucose--hexose-1-phosphate uridylyltransferase: galT (KY499_12720).
4) UDP-alpha-D-galactose <=> UDP-glucose. UDP-glucose <=> UDP-alpha-D-galactose (R00291, EC 5.1.3.2). Catalysed by UDP-glucose 4-epimerase: galE (KY499_02115), galE (KY499_06835), galE (KY499_13070).

Further reactions:
  D-Glucose 1-phosphate <=> UDP-glucose. UTP + D-Glucose 1-phosphate <=> Diphosphate + UDP-glucose (R00289, EC 2.7.7.9). Catalysed by UTP--glucose-1-phosphate uridylyltransferase: galU (KY499_14700), galU (KY499_15980).
  D-Glucose 1-phosphate <=> alpha-D-Glucose 6-phosphate (R00959, EC 5.4.2.2). Catalysed by phosphoglucomutase: pgm (KY499_11205).

Modules complete in this genome:
  Galactose degradation, Leloir pathway, galactose => alpha-D-glucose-1P (M00632)
  UDP-Gal biosynthesis, Gal => UDP-Gal (M00554)
  UDP-Galf biosynthesis, UDP-Glc => UDP-Galf (M01004)
